Generated by homology with MetaCyc database (JunGeng/Microbiota-D3): D-galactosamine and N-acetyl-D-galactosamine degradation
Organism: Edwardsiella tarda
4 reactions and 7 genes.

- N-acetyl-D-galactosamine 6-phosphate + H2O => acetate + D-Galactosamine 6-phosphate in the system. N-acetylgalactosamine-6-phosphate deacetylase;N-acetylglucosamine-6-phosphate deacetylase (EC 3.5.1.25), encoded by WP_005288743.1. Rhea 18150; KEGG R05168.
- D-Galactosamine 6-phosphate + H2O => ammonium + D-tagatofuranose 6-phosphate in the system. D-galactosamine-6-phosphate deaminase/isomerase, encoded by WP_005282779.1 or K8O98_RS13930 [WP_005288758.1]. PMID 22711537. Rhea 47681.
- ATP + D-tagatofuranose 6-phosphate => ADP + H+ + D-tagatofuranose 1,6-bisphosphate in the system. 6-phosphotagatose kinase;D-tagatose-6-phosphate kinase (EC 2.7.1.144), encoded by pfkA [WP_005290977.1]. Rhea 12421; KEGG R03236.
- D-tagatofuranose 1,6-bisphosphate => glycerone phosphate + D-glyceraldehyde 3-phosphate in the system. tagatose-1,6-bisphosphate aldolase;D-tagatose-1,6-bisphosphate aldolase;D-tagatose-1,6-diphosphate aldolase (EC 4.1.2.40), encoded by WP_005282786.1 or K8O98_RS13880 [WP_005288725.1] or WP_005288761.1. Rhea 22949; KEGG R01069.

Genes: WP_005282779.1, K8O98_RS13930, WP_005288743.1, pfkA, WP_005282786.1, K8O98_RS13880, WP_005288761.1